Pentose Phosphate Pathway in Mus musculus
Subsystem of iMM1415 (pascalaldo/bigg_models_data), a genome-scale metabolic model of Mus musculus. It holds 18 reactions and 15 genes.

reaction | equation | compartment | EC | gene rule | PMID
Deoxyribokinase | Deoxyribose C5H10O4 + ATP C10H12N5O13P3 => 2-Deoxy-D-ribose 5-phosphate + H+ + ADP C10H12N5O10P2 | cytosol | 2.7.1.15 | Rbks | -
Deoxyribose-phosphate aldolase | 2-Deoxy-D-ribose 5-phosphate => Acetaldehyde + Glyceraldehyde 3-phosphate | cytosol | 4.1.2.4 | - | -
Transaldolase | Sedoheptulose 7-phosphate + Glyceraldehyde 3-phosphate <=> D-Fructose 6-phosphate + D-Erythrose 4-phosphate | cytosol | 2.2.1.2 | Taldo1 | -
Transketolase | D-Xylulose 5-phosphate + D-Erythrose 4-phosphate <=> D-Fructose 6-phosphate + Glyceraldehyde 3-phosphate | cytosol | 2.2.1.1 | (Tkt) or (Tktl2) or (Tktl1) | -
Transketolase | D-Xylulose 5-phosphate + Alpha-D-Ribose 5-phosphate <=> Glyceraldehyde 3-phosphate + Sedoheptulose 7-phosphate | cytosol | 2.2.1.1 | (Tkt) or (Tktl2) or (Tktl1) | -
Glucose-6-phosphate dehydrogenase, endoplasmic reticulum | Nicotinamide adenine dinucleotide + D-Glucose 6-phosphate => 6-phospho-D-glucono-1,5-lactone + Nicotinamide adenine dinucleotide - reduced + H+ | endoplasmic reticulum | 1.1.1.363, 1.1.1.388 | H6pd | -
G6PDH1rer | Nicotinamide adenine dinucleotide + D-Glucose 6-phosphate <=> 6-phospho-D-glucono-1,5-lactone + Nicotinamide adenine dinucleotide - reduced + H+ | endoplasmic reticulum | - | H6pd | -
G6PDH2rer | Nicotinamide adenine dinucleotide phosphate + D-Glucose 6-phosphate <=> 6-phospho-D-glucono-1,5-lactone + Nicotinamide adenine dinucleotide phosphate - reduced + H+ | endoplasmic reticulum | - | H6pd | -
6-phosphogluconolactonase, endoplasmic reticulum | H2O + 6-phospho-D-glucono-1,5-lactone => 6-Phospho-D-gluconate + H+ | endoplasmic reticulum | 3.1.1.31 | H6pd | -
Phosphogluconate dehydrogenase, endoplasmic reticulum | Nicotinamide adenine dinucleotide phosphate + 6-Phospho-D-gluconate => Nicotinamide adenine dinucleotide phosphate - reduced + D-Ribulose 5-phosphate + CO2 | endoplasmic reticulum | 1.1.1.351, 1.1.1.44 | - | -
Glucose 6-phosphate dehydrogenase | Nicotinamide adenine dinucleotide phosphate + D-Glucose 6-phosphate <=> Nicotinamide adenine dinucleotide phosphate - reduced + H+ + 6-phospho-D-glucono-1,5-lactone | cytosol | 1.1.1.363, 1.1.1.49 | G6pdx | -
6-phosphogluconolactonase | H2O + 6-phospho-D-glucono-1,5-lactone => 6-Phospho-D-gluconate + H+ | cytosol | 3.1.1.31 | Pgls | -
Phosphogluconate dehydrogenase | 6-Phospho-D-gluconate + Nicotinamide adenine dinucleotide phosphate => Nicotinamide adenine dinucleotide phosphate - reduced + D-Ribulose 5-phosphate + CO2 | cytosol | 1.1.1.351, 1.1.1.44 | Pgd | -
Ribulose 5-phosphate 3-epimerase | D-Ribulose 5-phosphate <=> D-Xylulose 5-phosphate | cytosol | 5.1.3.1 | (Rpe) or (Rpe) | -
Ribose-5-phosphate isomerase | Alpha-D-Ribose 5-phosphate <=> D-Ribulose 5-phosphate | cytosol | 5.3.1.6 | Rpia | -
Phosphopentomutase | Alpha-D-Ribose 1-phosphate <=> Alpha-D-Ribose 5-phosphate | cytosol | 5.4.2, 5.4.2.2, 5.4.2.7 | Pgm1 | -
Phosphoribosylpyrophosphate synthetase | Alpha-D-Ribose 5-phosphate + ATP C10H12N5O13P3 <=> AMP C10H12N5O7P + 5-Phospho-alpha-D-ribose 1-diphosphate + H+ | cytosol | 2.7.6.1 | (Prps1l1) or (Prps1) or (Prps1l1) or (Prps2) | -
Ribokinase | D-Ribose + ATP C10H12N5O13P3 => Alpha-D-Ribose 5-phosphate + H+ + ADP C10H12N5O10P2 | cytosol | 2.7.1.15 | Rbks | -

Genes: Rbks, H6pd, G6pdx, Pgd, Pgls, Pgm1, Prps1l1, Prps1, Prps2, Rpe, Rpia, Taldo1, Tkt, Tktl2, Tktl1